# Cardiolipin Biosynthesis CL(a-13:0/i-16:0/i-20:0/i-24:0)[rac] (SMP0440163)

Organism: Homo sapiens
Category: Metabolite Pathway / Metabolic

## Description
Cardiolipin (CL) is an important component of the inner mitochondrial membrane where it constitutes about 20% of the total lipid composition. It is essential for the optimal function of numerous enzymes that are involved in mitochondrial energy metabolism (Wikipedia). Cardiolipin biosynthesis occurs mainly in the mitochondria, but there also exists an alternative synthesis route for CDP-diacylglycerol that takes place in the endoplasmic reticulum. This second route may supplement this pathway. All membrane-localized enzymes are coloured dark green in the image. First, dihydroxyacetone phosphate (or glycerone phosphate) from glycolysis is used by the cytosolic enzyme glycerol-3-phosphate dehydrogenase [NAD(+)] to synthesize sn-glycerol 3-phosphate. Second, the mitochondrial outer membrane enzyme glycerol-3-phosphate acyltransferase esterifies an acyl-group to the sn-1 position of sn-glycerol 3-phosphate to form 1-acyl-sn-glycerol 3-phosphate (lysophosphatidic acid or LPA). Third, the enzyme 1-acyl-sn-glycerol-3-phosphate acyltransferase converts LPA into phosphatidic acid (PA or 1,2-diacyl-sn-glycerol 3-phosphate) by esterifying an acyl-group to the sn-2 position of the glycerol backbone. PA is then transferred to the inner mitochondrial membrane to continue cardiolipin synthesis. Fourth, magnesium-dependent phosphatidate cytidylyltransferase catalyzes the conversion of PA into CDP-diacylglycerol. Fifth, CDP-diacylglycerol--glycerol-3-phosphate 3-phosphatidyltransferase synthesizes phosphatidylglycerophosphate (PGP). Sixth, phosphatidylglycerophosphatase and protein-tyrosine phosphatase dephosphorylates PGP to form phosphatidylglycerol (PG). Last, cardiolipin synthase catalyzes the synthesis of cardiolipin by transferring a phosphatidyl group from a second CDP-diacylglycerol to PG. It requires a divalent metal cation cofactor.

## References
PMID 16678169, PMID 21173190, PMID 22409430, PMID 16460752, PMID 24549054, PMID 7772607, PMID 14702039, PMID 17974005